One subsystem of Path2Models BMID000000140765, a genome-scale metabolic model of Agrobacterium tumefaciens (strain C58 / ATCC 33970): 3 reactions and 2 genes.
The model assigns no subsystems; reactions are grouped by the KEGG pathway of their KEGG reaction, so a group may be only a fragment of its pathway. Arrows are two-way because the pipeline did not curate directions.

1. ATP:D-glucose 6-phosphotransferase, EC 2.7.1.1, 2.7.1.2
   H(+) + beta-D-glucose 6-phosphate(2-) + ADP <=> ATP + D-glucopyranose  (intracellular)
   Genes: ATU_RS00880 [Atu0184]

2. FMNH2:NADP+ oxidoreductase, EC 1.5.1.-, 1.5.1.29, 1.5.1.38, 1.5.1.39
   2 H(+) + flavin mononucleotide + NADPH <=> FMNH2 + NADP(+)  (intracellular)
   Genes: msuE [Atu5527]

3. FMNH2:NAD+ oxidoreductase, EC 1.5.1.-, 1.5.1.29, 1.5.1.39, 1.5.1.41, 1.5.1.42
   2 H(+) + NADH(2-) + flavin mononucleotide <=> FMNH2 + NAD(+)  (intracellular)
   Genes: msuE [Atu5527]

Subsystem: Butirosin and neomycin biosynthesis